A KEGG organism pathway
Organism: Bacillus sp. ABP14 (Prokaryotes > Bacteria > Bacilli > Bacillus)
The steps and any description are KEGG's general ones. This genome's genes are matched to them by orthology.
Only part of this genome's gene assignments is listed here.

[Reactions]
- Formamide => Ammonia. Formamide + H2O <=> Formate + Ammonia (R00524, EC 3.5.1.49). Catalysed by formamidase: amiF (BGI23_18880).
- L-Aspartate => L-Asparagine. ATP + L-Aspartate + Ammonia <=> AMP + Diphosphate + L-Asparagine (R00483, EC 6.3.1.1). Catalysed by aspartate--ammonia ligase: BGI23_08945.
- Glycine <=> L-Serine. 5,10-Methylenetetrahydrofolate + Glycine + H2O <=> Tetrahydrofolate + L-Serine (R00945, EC 2.1.2.1). Catalysed by glycine hydroxymethyltransferase: BGI23_25890.

Name of this pathway: Cyanoamino acid metabolism - Bacillus sp. ABP14
KEGG pathway baap00460
Class: Metabolism > Metabolism of other amino acids
